Lactobacillus farciminis strain 8-2 (Tjmoutinho/Lactobacillus): Pantothenate and CoA biosynthesis
Organism: Companilactobacillus farciminis
11 reactions and 6 genes.
The model file names no subsystems; reactions are grouped by the subsystem or pathway that their identifiers have in BiGG, VMH, KEGG or MetaCyc, so a group may be only a fragment of its pathway.

reaction | equation | compartment | EC | gene rule | PMID
rxn12510_c: ATP:pantothenate 4'-phosphotransferase | ATP + PAN <-> ADP + H+ + 4-phosphopantothenate | cytosol | 2.7.1.33 | 1612_._31_._peg_._685 or 1612_._31_._peg_._685 | -
rxn09177_c: (R)-4'-Phosphopantothenate:L-cysteine ligase | CTP + L-Cysteine + 4-phosphopantothenate -> PPi + CMP + 2 H+ + (R)-4'-Phosphopantothenoyl-L-cysteine | cytosol | 6.3.2.5 | 1612_._31_._peg_._2155 | -
rxn03047_c: ATP:pantothenate 4'-phosphotransferase | ATP + N-Pantothenoylcysteine <-> ADP + H+ + (R)-4'-Phosphopantothenoyl-L-cysteine | cytosol | 2.7.1.33 | 1612_._31_._peg_._685 | -
rxn02341_c: N-[(R)-4'-Phosphopantothenoyl]-L-cysteine carboxy-lyase | H+ + (R)-4'-Phosphopantothenoyl-L-cysteine -> CO2 + Phosphopantetheine | cytosol | 4.1.1.36 | 1612_._31_._peg_._2155 and 1612_._31_._peg_._2155 | -
rxn02175_c: ATP:pantetheine-4'-phosphate adenylyltransferase | ATP + Phosphopantetheine <-> PPi + Dephospho-CoA | cytosol | 2.7.7.3 | 1612_._31_._peg_._1170 | -
rxn00100_c: ATP:dephospho-CoA 3'-phosphotransferase | ATP + Dephospho-CoA -> ADP + CoA + H+ | cytosol | 2.7.1.24 | 1612_._31_._peg_._272 | -
rxn02128_c: ATP:pantothenate 4'-phosphotransferase | ATP + Pantetheine <-> ADP + H+ + Phosphopantetheine | cytosol | 2.7.1.33, 2.7.1.34 | 1612_._31_._peg_._685 | -
rxn12512_c: (R)-4'-Phosphopantothenate:L-cysteine ligase | ATP + L-Cysteine + 4-phosphopantothenate -> PPi + AMP + 2 H+ + (R)-4'-Phosphopantothenoyl-L-cysteine | cytosol | 6.3.2.5, 6.3.2.51 | 1612_._31_._peg_._2155 | -
rxn01790_c: (R)-Pantoate:NADP+ 2-oxidoreductase | NADP + Pantoate <-> NADPH + H+ + 2-Dehydropantoate | cytosol | 1.1.1.169 | 1612_._31_._peg_._1482 or 1612_._31_._peg_._1482 | -
rxn00912_c: 5,10-Methylenetetrahydrofolate:3-methyl-2-oxobutanoate hydroxymethyltransferase | H2O + 3-Methyl-2-oxobutanoate + 5-10-Methylenetetrahydrofolate <-> Tetrahydrofolate + 2-Dehydropantoate | cytosol | 2.1.2.11 | 1612_._31_._peg_._393 | -
rxn06023_c: CoA:apo-[acyl-carrier-protein] pantetheinephosphotransferase | CoA + apo-ACP -> Adenosine 3-5-bisphosphate + ACP | cytosol | 2.7.8.-, 2.7.8.7 | - | -